Pathway: Metabolic pathways - Cobetia sp. AM6 (part 8 of 9)
KEGG pathway cobe01100
Organism: Cobetia sp. AM6 (Prokaryotes > Bacteria > other Gammaproteobacteria > Cobetia)
Derived from the reference map by orthology, which does not show that the pathway is active here.

Further reactions
- Links Ubiquinol and Ubiquinone. 2 Ubiquinol + Oxygen + 8 H+ <=> 2 Ubiquinone + 2 H2O + 8 H+ (R11335, EC 7.1.1.3). Catalysed by cytochrome o ubiquinol oxidase subunit II: cyoA-2 (CLAM6_04480); cytochrome o ubiquinol oxidase subunit I: cyoB (CLAM6_04490).
- L-Homocysteine <=> L-Methionine. S-Methyl-L-methionine + L-Homocysteine <=> 2 L-Methionine (R11063, EC 2.1.1.10). Catalysed by homocysteine S-methyltransferase: ybgG (CLAM6_18670).
- meso-2,6-Diaminoheptanedioate <=> UDP-N-acetylmuramoyl-L-alanyl-gamma-D-glutamyl-meso-2,6-diaminopimelate. ATP + UDP-N-acetylmuramoyl-L-alanyl-D-glutamate + meso-2,6-Diaminoheptanedioate <=> ADP + Orthophosphate + UDP-N-acetylmuramoyl-L-alanyl-gamma-D-glutamyl-meso-2,6-diaminopimelate (R02788, EC 6.3.2.13). Catalysed by UDP-N-acetylmuramoyl-L-alanyl-D-glutamate--2,6-diaminopimelate ligase: murE (CLAM6_07250).
- UDP-N-acetylmuramoyl-L-alanyl-gamma-D-glutamyl-meso-2,6-diaminopimelate <=> UDP-N-acetylmuramoyl-L-alanyl-D-glutamyl-6-carboxy-L-lysyl-D-alanyl-D-alanine. ATP + UDP-N-acetylmuramoyl-L-alanyl-gamma-D-glutamyl-meso-2,6-diaminopimelate + D-Alanyl-D-alanine <=> ADP + Orthophosphate + UDP-N-acetylmuramoyl-L-alanyl-D-glutamyl-6-carboxy-L-lysyl-D-alanyl-D-alanine (R04617, EC 6.3.2.10). Catalysed by UDP-N-acetylmuramoyl-tripeptide--D-alanyl-D-alanine ligase: murF (CLAM6_07260).
- UDP-N-acetylmuramoyl-L-alanyl-D-glutamyl-6-carboxy-L-lysyl-D-alanyl-D-alanine <=> Undecaprenyl-diphospho-N-acetylmuramoyl-L-alanyl-D-glutamyl-meso-2,6-diaminopimeloyl-D-alanyl-D-alanine. UDP-N-acetylmuramoyl-L-alanyl-D-glutamyl-6-carboxy-L-lysyl-D-alanyl-D-alanine + di-trans,poly-cis-Undecaprenyl phosphate <=> UMP + Undecaprenyl-diphospho-N-acetylmuramoyl-L-alanyl-D-glutamyl-meso-2,6-diaminopimeloyl-D-alanyl-D-alanine (R05630, EC 2.7.8.13). Catalysed by phospho-N-acetylmuramoyl-pentapeptide-transferase: mraY (CLAM6_07270).
- Undecaprenyl-diphospho-N-acetylmuramoyl-L-alanyl-D-glutamyl-meso-2,6-diaminopimeloyl-D-alanyl-D-alanine <=> Undecaprenyl-diphospho-N-acetylmuramoyl-(N-acetylglucosamine)-L-alanyl-D-glutamyl-meso-2,6-diaminopimeloyl-D-alanyl-D-alanine. Undecaprenyl-diphospho-N-acetylmuramoyl-L-alanyl-D-glutamyl-meso-2,6-diaminopimeloyl-D-alanyl-D-alanine + UDP-N-acetyl-alpha-D-glucosamine <=> Undecaprenyl-diphospho-N-acetylmuramoyl-(N-acetylglucosamine)-L-alanyl-D-glutamyl-meso-2,6-diaminopimeloyl-D-alanyl-D-alanine + UDP (R05032, EC 2.4.1.227). Catalysed by UDP-N-acetylglucosamine--N-acetylmuramyl-(pentapeptide) pyrophosphoryl-undecaprenol N-acetylglucosamine transferase: murG (CLAM6_07300).
- UDP-glucose <=> D-Glucose 1-phosphate. UDP-glucose + H2O <=> UMP + D-Glucose 1-phosphate (R00287, EC 3.6.1.9). Catalysed by nucleoside triphosphate diphosphatase: CLAM6_09360.
- D-Glucuronolactone <=> D-Glucarate. D-Glucuronolactone + NAD+ + 2 H2O <=> D-Glucarate + NADH + H+ (R02957, EC 1.2.1.3). Catalysed by aldehyde dehydrogenase (NAD+): CLAM6_20610.
- 2,5-Dioxopentanoate <=> 2-Oxoglutarate. 2,5-Dioxopentanoate + NAD+ + H2O <=> 2-Oxoglutarate + NADH + H+ (R11768, EC 1.2.1.-). Catalysed by alpha-ketoglutaric semialdehyde dehydrogenase: CLAM6_22600.
- L-Lyxonate <=> 2-Dehydro-3-deoxy-L-arabinonate. L-Lyxonate <=> 2-Dehydro-3-deoxy-L-arabinonate + H2O (R12761, EC 4.2.1.176). Catalysed by L-lyxonate dehydratase: CLAM6_22040.
- O-Succinyl-L-homoserine <=> L-Homocysteine. O-Succinyl-L-homoserine + Hydrogen sulfide <=> L-Homocysteine + Succinate (R01288, EC 2.5.1.-). Catalysed by O-succinylhomoserine sulfhydrylase: metZ (CLAM6_10230).
- Indole-3-acetaldehyde <=> Indole-3-acetate. Indole-3-acetaldehyde + NAD+ + H2O <=> Indole-3-acetate + NADH + H+ (R02678, EC 1.2.1.3). Catalysed by aldehyde dehydrogenase (NAD+): CLAM6_20610.
- (Indol-3-yl)acetamide <=> Indole-3-acetate. (Indol-3-yl)acetamide + H2O <=> Indole-3-acetate + Ammonia (R03096, EC 3.5.1.4). Catalysed by amidase: CLAM6_16220.
- 3-Hydroxyanthranilate <=> Cinnavalininate. 2 3-Hydroxyanthranilate + 4 Oxygen <=> Cinnavalininate + 2 Superoxide + 2 Hydrogen peroxide + 2 H+ (R02670, EC 1.11.1.6). Catalysed by catalase: katE (CLAM6_05420), katB (CLAM6_05430), CLAM6_20960.
- Nicotinate D-ribonucleotide <=> Nicotinate. Nicotinate D-ribonucleotide + Diphosphate + ADP + Orthophosphate <=> Nicotinate + 5-Phospho-alpha-D-ribose 1-diphosphate + ATP + H2O + H+ (R01724, EC 6.3.4.21). Catalysed by nicotinate phosphoribosyltransferase: pncB (CLAM6_26890).
- Nicotinate D-ribonucleotide <=> Deamino-NAD+. Deamino-NAD+ + H2O <=> AMP + Nicotinate D-ribonucleotide (R03004, EC 3.6.1.22, 3.6.1.9). Catalysed by NAD+ diphosphatase: nudC (CLAM6_15720); nucleoside triphosphate diphosphatase: CLAM6_09360.
- Nicotinate D-ribonucleotide <=> Nicotinate D-ribonucleoside. Nicotinate D-ribonucleotide + H2O <=> Nicotinate D-ribonucleoside + Orthophosphate (R03346, EC 3.1.3.5). Catalysed by 5'/3'-nucleotidase: surE; 5'-nucleotidase / UDP-sugar diphosphatase: nutA.
- NAD+ <=> NADP+. ATP + NAD+ <=> ADP + NADP+ (R00104, EC 2.7.1.23). Catalysed by NAD+ kinase: nadK (CLAM6_23860).
- NAD+ <=> NADP+. NADPH + NAD+ <=> NADP+ + NADH (R00112, EC 1.6.1.1). Catalysed by NAD(P) transhydrogenase: sthA (CLAM6_08660).
- NAD+ <=> Nicotinamide. NAD+ + Histone N6-acetyl-L-lysine + H2O <=> Nicotinamide + Histone-L-lysine + O-Acetyl-ADP-ribose + H+ (R10633, EC 2.3.1.286). Catalysed by NAD-dependent protein deacetylase/lipoamidase: npdA (CLAM6_29710).
- NAD+ <=> Nicotinamide. NAD+ + Protein N6-acetyl-L-lysine + H2O <=> Nicotinamide + Protein lysine + O-Acetyl-ADP-ribose + H+ (R10634, EC 2.3.1.286). Catalysed by NAD-dependent protein deacetylase/lipoamidase: npdA.
- NAD+ <=> NADP+. NADPH + NAD+ + H+ <=> NADP+ + NADH + H+ (R13176, EC 7.1.1.1). Catalysed by proton-translocating NAD(P)+ transhydrogenase subunit alpha: pntAa (CLAM6_09910), CLAM6_09920; proton-translocating NAD(P)+ transhydrogenase subunit beta: CLAM6_09930.
- dGDP <=> dGTP. dGTP + Pyruvate <=> dGDP + Phosphoenolpyruvate (R01858, EC 2.7.1.40). Catalysed by pyruvate kinase: pykA.
- dGDP <=> dGMP. ATP + dGMP <=> ADP + dGDP (R02090, EC 2.7.4.8). Catalysed by guanylate kinase: gmk.
- dCDP <=> dCMP. ATP + dCMP <=> ADP + dCDP (R01665, EC 2.7.4.25). Catalysed by CMP/dCMP kinase: cmk.
- Links Enzyme N6-(lipoyl)lysine + 4-Methyl-2-oxopentanoate and [Dihydrolipoyllysine-residue (2-methylpropanoyl)transferase] S-(3-methylbutanoyl)dihydrolipoyllysine. 4-Methyl-2-oxopentanoate + Enzyme N6-(lipoyl)lysine <=> [Dihydrolipoyllysine-residue (2-methylpropanoyl)transferase] S-(3-methylbutanoyl)dihydrolipoyllysine + CO2 (R01702, EC 1.2.4.4). Catalysed by 2-oxoisovalerate dehydrogenase E1 component subunit alpha: bkdA1; 2-oxoisovalerate dehydrogenase E1 component subunit beta: bkdA2.
- 2-(alpha-D-Mannosyl)-3-phosphoglycerate <=> 2-O-(alpha-D-Mannosyl)-D-glycerate. 2-(alpha-D-Mannosyl)-3-phosphoglycerate + H2O <=> 2-O-(alpha-D-Mannosyl)-D-glycerate + Orthophosphate (R05790, EC 3.1.3.70). Catalysed by mannosyl-3-phosphoglycerate phosphatase: CLAM6_26380.
- L-Alanine <=> Pyruvate. L-Alanine + NAD+ + H2O <=> Pyruvate + Ammonia + NADH + H+ (R00396, EC 1.4.1.1). Catalysed by alanine dehydrogenase: CLAM6_31780.
- L-Alanine <=> D-Alanine (R00401, EC 5.1.1.1). Catalysed by alanine racemase: dadX (CLAM6_26600).
- Formate <=> CO2. Formate + NAD+ <=> H+ + CO2 + NADH (R00519, EC 1.17.1.9). Catalysed by formate dehydrogenase major subunit: CLAM6_04440, CLAM6_16350; formate dehydrogenase iron-sulfur subunit: fdhB (CLAM6_16340); formate dehydrogenase subunit gamma: CLAM6_16330; formate dehydrogenase beta subunit: CLAM6_04430.
- 4-Guanidinobutanamide <=> 4-Guanidinobutanoate. 4-Guanidinobutanamide + H2O <=> 4-Guanidinobutanoate + Ammonia (R03180, EC 3.5.1.4). Catalysed by amidase: CLAM6_16220.
- 4-Guanidinobutanoate <=> 4-Aminobutanoate. 4-Guanidinobutanoate + H2O <=> 4-Aminobutanoate + Urea (R01990, EC 3.5.3.7). Catalysed by guanidinobutyrase: gbuA (CLAM6_18950).
- 4-Guanidinobutanal <=> 4-Guanidinobutanoate. 4-Guanidinobutanal + NAD+ + H2O <=> 4-Guanidinobutanoate + NADH + H+ (R03177, EC 1.2.1.54). Catalysed by 4-guanidinobutyraldehyde dehydrogenase / NAD-dependent aldehyde dehydrogenase: CLAM6_06690, CLAM6_14210.
- L-Arginine <=> 5-Guanidino-2-oxopentanoate. L-Arginine + Pyruvate <=> 5-Guanidino-2-oxopentanoate + L-Alanine (R08197, EC 2.6.1.84). Catalysed by arginine:pyruvate transaminase: CLAM6_14980.
- Indole <=> L-Tryptophan. L-Serine + Indole <=> L-Tryptophan + H2O (R00674, EC 4.2.1.20). Catalysed by tryptophan synthase alpha chain: trpA; tryptophan synthase beta chain: trpB.
- Pyridoxal phosphate <=> Pyridoxamine phosphate. Pyridoxamine phosphate + H2O + Oxygen <=> Pyridoxal phosphate + Ammonia + Hydrogen peroxide (R00277, EC 1.4.3.5). Catalysed by pyridoxamine 5'-phosphate oxidase: pdxH.
- D-Glucono-1,5-lactone <=> D-Glucose. D-Glucose + Quinone <=> D-Glucono-1,5-lactone + Hydroquinone (R00305, EC 1.1.5.9). Catalysed by glucose dehydrogenase: CLAM6_18430.
- D-Gluconic acid <=> 6-Phospho-D-gluconate. ATP + D-Gluconic acid <=> ADP + 6-Phospho-D-gluconate (R01737, EC 2.7.1.12). Catalysed by gluconokinase: gntV (CLAM6_28640).
- O-Phospho-L-serine <=> L-Cysteine. O-Phospho-L-serine + Hydrogen sulfide <=> L-Cysteine + Orthophosphate (R07274, EC 2.5.1.47). Catalysed by cysteine synthase: CLAM6_05480.
- Thiamine <=> 5-(2-Hydroxyethyl)-4-methylthiazole + 4-Amino-5-hydroxymethyl-2-methylpyrimidine. Thiamine + H2O <=> 4-Amino-5-hydroxymethyl-2-methylpyrimidine + 5-(2-Hydroxyethyl)-4-methylthiazole + H+ (R02133, EC 3.5.99.2). Catalysed by thiaminase (transcriptional activator TenA): CLAM6_26810.
- 4-Amino-5-aminomethyl-2-methylpyrimidine <=> 4-Amino-5-hydroxymethyl-2-methylpyrimidine. 4-Amino-5-aminomethyl-2-methylpyrimidine + H2O <=> 4-Amino-5-hydroxymethyl-2-methylpyrimidine + Ammonia (R09993, EC 3.5.99.2). Catalysed by thiaminase (transcriptional activator TenA): CLAM6_26810.
- Tryptamine <=> Indole-3-acetaldehyde. Tryptamine + H2O + Oxygen <=> Indole-3-acetaldehyde + Ammonia + Hydrogen peroxide (R02173, EC 1.4.3.4). Catalysed by monoamine oxidase: CLAM6_18600.
- Thymine <=> Thymidine. Thymidine + Orthophosphate <=> Thymine + 2-Deoxy-D-ribose 1-phosphate (R01570, EC 2.4.2.2). Catalysed by purine/pyrimidine-nucleoside phosphorylase: CLAM6_25130.
- dTTP <=> dTMP. dTTP + H2O <=> dTMP + Diphosphate (R11323, EC 3.6.1.9, 3.6.1.-). Catalysed by nucleoside triphosphate diphosphatase: CLAM6_09360; nucleoside triphosphate pyrophosphatase: CLAM6_06780.
- dTMP <=> Thymine. dTMP + H2O <=> Thymine + 2-Deoxy-D-ribose 1-phosphate (R12956, EC 3.2.2.10). Catalysed by pyrimidine/purine-5'-nucleotide nucleosidase: CLAM6_23410.
- Thymidine <=> dTMP. dTMP + H2O <=> Thymidine + Orthophosphate (R01569, EC 3.1.3.5). Catalysed by 5'/3'-nucleotidase: surE; 5'-nucleotidase / UDP-sugar diphosphatase: nutA.
- 7,8-Diaminononanoate <=> 8-Amino-7-(carboxyamino)nonanoate. 7,8-Diaminononanoate + CO2 <=> 8-Amino-7-(carboxyamino)nonanoate (R12933, EC 6.3.3.3). Catalysed by dethiobiotin synthetase: bioD.
- 3-Hydroxypimeloyl-CoA <=> 3-Oxopimeloyl-CoA. 3-Hydroxypimeloyl-CoA + NAD+ <=> 3-Oxopimeloyl-CoA + NADH + H+ (R05305, EC 1.1.1.35). Catalysed by 3-hydroxyacyl-CoA dehydrogenase / enoyl-CoA hydratase / 3-hydroxybutyryl-CoA epimerase / enoyl-CoA isomerase: fadB.
- 3-Oxopimeloyl-CoA <=> Glutaryl-CoA. 3-Oxopimeloyl-CoA + CoA <=> Glutaryl-CoA + Acetyl-CoA (R05586, EC 2.3.1.16). Catalysed by acetyl-CoA acyltransferase: fadA.
- Biotin <=> Biotinyl-5'-AMP. ATP + Biotin <=> Diphosphate + Biotinyl-5'-AMP (R01074, EC 6.3.4.15). Catalysed by BirA family transcriptional regulator, biotin operon repressor / biotin---[acetyl-CoA-carboxylase] ligase: birA (CLAM6_33680).
- Biotinyl-5'-AMP <=> Holo-[carboxylase]. Biotinyl-5'-AMP + Apo-[carboxylase] <=> AMP + Holo-[carboxylase] (R05145, EC 6.3.4.15). Catalysed by BirA family transcriptional regulator, biotin operon repressor / biotin---[acetyl-CoA-carboxylase] ligase: birA.
- (S)-Allantoin <=> (R)(-)-Allantoin (R03925, EC 5.1.99.3). Catalysed by allantoin racemase: CLAM6_33890.
- Allantoate <=> (S)-Ureidoglycine. Allantoate + H2O <=> (S)-Ureidoglycine + Ammonia + CO2 (R02423, EC 3.5.3.9). Catalysed by allantoate deiminase: CLAM6_15830.
- Urea <=> Urea-1-carboxylate. ATP + Urea + HCO3- <=> ADP + Orthophosphate + Urea-1-carboxylate (R00774, EC 6.3.4.6). Catalysed by urea/guanidine carboxylase: CLAM6_13640.
- Urea-1-carboxylate <=> CO2. Urea-1-carboxylate + H2O <=> 2 CO2 + 2 Ammonia (R00005, EC 3.5.1.54). Catalysed by allophanate hydrolase: CLAM6_13630.
- Urea <=> HCO3-. Urea + 2 H2O <=> HCO3- + 2 Ammonia (R13420, EC 3.5.1.5). Catalysed by urease subunit alpha: ureC2 (CLAM6_22370); urease subunit beta: ureB (CLAM6_22380); urease subunit gamma: ureA (CLAM6_22390).
- HCO3- <=> CO2. HCO3- + H+ <=> CO2 + H2O (R10092, EC 4.2.1.1). Catalysed by carbonic anhydrase: CLAM6_17170; carbonic anhydrase: CLAM6_16290.
- (S)-Ureidoglycine <=> Glycine. (S)-Ureidoglycine + Glyoxylate <=> Glycine + Oxalureate (R10908, EC 2.6.1.112). Catalysed by (S)-ureidoglycine---glyoxylate transaminase: CLAM6_15820.
- Tetrahydrobiopterin <=> 4a-Hydroxytetrahydrobiopterin. L-Phenylalanine + Tetrahydrobiopterin + Oxygen <=> L-Tyrosine + 4a-Hydroxytetrahydrobiopterin (R07211, EC 1.14.16.1). Catalysed by phenylalanine-4-hydroxylase: phhA.
- 4a-Hydroxytetrahydrobiopterin <=> Dihydrobiopterin. 4a-Hydroxytetrahydrobiopterin <=> Dihydrobiopterin + H2O (R04734, EC 4.2.1.96). Catalysed by 4a-hydroxytetrahydrobiopterin dehydratase: phhB (CLAM6_24750).
- Tetrahydrobiopterin <=> 7,8-Dihydrobiopterin. Tetrahydrobiopterin + NADP+ <=> 7,8-Dihydrobiopterin + NADPH + H+ (R11765, EC 1.5.1.3). Catalysed by dihydrofolate reductase: folA.
- O-Acetyl-L-serine <=> S-Sulfo-L-cysteine. O-Acetyl-L-serine + Thiosulfate <=> S-Sulfo-L-cysteine + Acetate (R03132, EC 2.5.1.144). Catalysed by S-sulfo-L-cysteine synthase (O-acetyl-L-serine-dependent): CLAM6_09330.
- Tyramine <=> 4-Hydroxyphenylacetaldehyde. Tyramine + H2O + Oxygen <=> 4-Hydroxyphenylacetaldehyde + Ammonia + Hydrogen peroxide (R02382, EC 1.4.3.4). Catalysed by monoamine oxidase: CLAM6_18600.
- Ectoine <=> 5-Hydroxyectoine. Ectoine + 2-Oxoglutarate + Oxygen <=> 5-Hydroxyectoine + Succinate + CO2 (R08050, EC 1.14.11.55). Catalysed by ectoine hydroxylase: CLAM6_02280.
- Reduced FMN <=> Prenylated FMNH2. Dimethylallyl phosphate + Reduced FMN <=> Prenylated FMNH2 + Orthophosphate (R11225, EC 2.5.1.129). Catalysed by flavin prenyltransferase: ubiX.
- Formaldehyde <=> Formate. Formaldehyde + NAD+ + H2O <=> Formate + NADH + H+ (R00604, EC 1.2.1.46). Catalysed by glutathione-independent formaldehyde dehydrogenase: fdh (CLAM6_24690).
- S-(Hydroxymethyl)glutathione <=> S-Formylglutathione. S-(Hydroxymethyl)glutathione + NAD+ <=> S-Formylglutathione + NADH + H+ (R06983, EC 1.1.1.284). Catalysed by S-(hydroxymethyl)glutathione dehydrogenase / alcohol dehydrogenase: CLAM6_04300.
- S-Formylglutathione <=> Formate. S-Formylglutathione + H2O <=> Formate + Glutathione (R00527, EC 3.1.2.12). Catalysed by S-formylglutathione hydrolase: CLAM6_04310.
- Methylamine <=> N-Methyl-L-glutamate. Methylamine + L-Glutamate <=> Ammonia + N-Methyl-L-glutamate (R01586, EC 2.1.1.21). Catalysed by methylamine---glutamate N-methyltransferase subunit A: CLAM6_14380; methylamine---glutamate N-methyltransferase subunit B: CLAM6_14390; methylamine---glutamate N-methyltransferase subunit C: CLAM6_14400.
- Trimethylamine N-oxide <=> Dimethylamine. Trimethylamine N-oxide <=> Dimethylamine + Formaldehyde (R02512, EC 4.1.2.32). Catalysed by trimethylamine-oxide aldolase: CLAM6_13830.
- Trimethylamine <=> Trimethylamine N-oxide. Trimethylamine + NADPH + H+ + Oxygen <=> Trimethylamine N-oxide + NADP+ + H2O (R05623, EC 1.14.13.148). Catalysed by trimethylamine monooxygenase: CLAM6_13790, CLAM6_13880.
- Molybdoenzyme molybdenum cofactor <=> Guanylyl molybdenum cofactor. Molybdoenzyme molybdenum cofactor + GTP <=> Guanylyl molybdenum cofactor + Diphosphate (R11581, EC 2.7.7.77). Catalysed by molybdenum cofactor guanylyltransferase: mobA (CLAM6_24020).
- Molybdoenzyme molybdenum cofactor <=> Cytidylyl molybdenum cofactor. Molybdoenzyme molybdenum cofactor + CTP <=> Cytidylyl molybdenum cofactor + Diphosphate (R11582, EC 2.7.7.76). Catalysed by molybdenum cofactor cytidylyltransferase: CLAM6_29040.
- Dopamine <=> 3,4-Dihydroxyphenylacetaldehyde. Dopamine + H2O + Oxygen <=> 3,4-Dihydroxyphenylacetaldehyde + Ammonia + Hydrogen peroxide (R04300, EC 1.4.3.4). Catalysed by monoamine oxidase: CLAM6_18600.
- 3-Methoxytyramine <=> 3-Methoxy-4-hydroxyphenylacetaldehyde. 3-Methoxytyramine + H2O + Oxygen <=> 3-Methoxy-4-hydroxyphenylacetaldehyde + Hydrogen peroxide + Ammonia (R04890, EC 1.4.3.4). Catalysed by monoamine oxidase: CLAM6_18600.
- 5-Oxoproline <=> L-Glutamate. ATP + 5-Oxoproline + 2 H2O <=> ADP + Orthophosphate + L-Glutamate (R00251, EC 3.5.2.9). Catalysed by 5-oxoprolinase (ATP-hydrolysing) subunit A: CLAM6_25270; 5-oxoprolinase (ATP-hydrolysing) subunit C: CLAM6_25250.
- Propanoate <=> Propanoyl-CoA. ATP + Propanoate + CoA <=> AMP + Diphosphate + Propanoyl-CoA (R00925, EC 6.2.1.1, 6.2.1.17). Catalysed by acetyl-CoA synthetase: CLAM6_05630, acsA; propionyl-CoA synthetase: CLAM6_15760.
- D-Tagatose 6-phosphate <=> D-Tagatose 1,6-bisphosphate. D-Tagatose 6-phosphate + ATP <=> D-Tagatose 1,6-bisphosphate + ADP (R03236, EC 2.7.1.11). Catalysed by ATP-dependent phosphofructokinase / diphosphate-dependent phosphofructokinase: pfp.
- myo-Inositol 4-phosphate <=> myo-Inositol. myo-Inositol 4-phosphate + H2O <=> myo-Inositol + Orthophosphate (R01186, EC 3.1.3.25). Catalysed by myo-inositol-1(or 4)-monophosphatase: CLAM6_15810, CLAM6_29370.
- Agmatine <=> N-Carbamoylputrescine. Agmatine + H2O <=> N-Carbamoylputrescine + Ammonia (R01416, EC 3.5.3.12). Catalysed by agmatine deiminase: aguA_2 (CLAM6_14170).
- N-Carbamoylputrescine <=> Putrescine. N-Carbamoylputrescine + H2O <=> Putrescine + CO2 + Ammonia (R01152, EC 3.5.1.53). Catalysed by N-carbamoylputrescine amidase: aguB (CLAM6_08690).
- 4-Aminobutyraldehyde <=> 4-Aminobutanoate. 4-Aminobutyraldehyde + NADP+ + H2O <=> 4-Aminobutanoate + NADPH + H+ (R01986, EC 1.2.1.3). Catalysed by aldehyde dehydrogenase (NAD+): CLAM6_20610.
- 4-Aminobutyraldehyde <=> 4-Aminobutanoate. 4-Aminobutyraldehyde + NAD+ + H2O <=> 4-Aminobutanoate + NADH + H+ (R02549, EC 1.2.1.3, 1.2.1.-). Catalysed by aldehyde dehydrogenase (NAD+): CLAM6_20610; 4-guanidinobutyraldehyde dehydrogenase / NAD-dependent aldehyde dehydrogenase: CLAM6_06690, CLAM6_14210.
- Putrescine <=> 4-Aminobutyraldehyde. Putrescine + Pyruvate <=> 4-Aminobutyraldehyde + L-Alanine (R08714, EC 2.6.1.113). Catalysed by putrescine---pyruvate transaminase: CLAM6_06680.
- L-Noradrenaline <=> 3,4-Dihydroxymandelaldehyde. L-Noradrenaline + H2O + Oxygen <=> 3,4-Dihydroxymandelaldehyde + Ammonia + Hydrogen peroxide (R02532, EC 1.4.3.4). Catalysed by monoamine oxidase: CLAM6_18600.
- 3,4-Dihydroxymandelaldehyde <=> L-Adrenaline. L-Adrenaline + H2O + Oxygen <=> 3,4-Dihydroxymandelaldehyde + Methylamine + Hydrogen peroxide (R02919, EC 1.4.3.4). Catalysed by monoamine oxidase: CLAM6_18600.
- L-Metanephrine <=> 3-Methoxy-4-hydroxyphenylglycolaldehyde. L-Metanephrine + H2O + Oxygen <=> 3-Methoxy-4-hydroxyphenylglycolaldehyde + Hydrogen peroxide + Methylamine (R04894, EC 1.4.3.4). Catalysed by monoamine oxidase: CLAM6_18600.
- 3,4-Dihydroxymandelaldehyde <=> 3,4-Dihydroxyphenylethyleneglycol. 3,4-Dihydroxyphenylethyleneglycol + NAD+ <=> 3,4-Dihydroxymandelaldehyde + NADH + H+ (R04880, EC 1.1.1.1). Catalysed by S-(hydroxymethyl)glutathione dehydrogenase / alcohol dehydrogenase: CLAM6_04300; alcohol dehydrogenase, propanol-preferring: adhA.
- L-Normetanephrine <=> 3-Methoxy-4-hydroxyphenylglycolaldehyde. L-Normetanephrine + H2O + Oxygen <=> 3-Methoxy-4-hydroxyphenylglycolaldehyde + Ammonia + Hydrogen peroxide (R04893, EC 1.4.3.4). Catalysed by monoamine oxidase: CLAM6_18600.
- Creatinine <=> N-Methylhydantoin. Creatinine + H2O <=> N-Methylhydantoin + Ammonia (R02922, EC 3.5.4.21). Catalysed by cytosine/creatinine deaminase: cdd.
- L-Glutamate 5-semialdehyde <=> L-Glutamate. L-Glutamate 5-semialdehyde + NAD+ + H2O <=> L-Glutamate + NADH + H+ (R00245, EC 1.2.1.88). Catalysed by RHH-type transcriptional regulator, proline utilization regulon repressor / proline dehydrogenase / delta 1-pyrroline-5-carboxylate dehydrogenase: CLAM6_11200.
- 3'-Phosphoadenylyl sulfate <=> Adenylyl sulfate. 3'-Phosphoadenylyl sulfate + H2O <=> Adenylyl sulfate + Orthophosphate (R00508, EC 3.1.3.7). Catalysed by 3'(2'), 5'-bisphosphate nucleotidase: cysQ_1 (CLAM6_21510), cysQ_2 (CLAM6_24580).
- Galactitol <=> D-Tagatose. Galactitol + NAD+ <=> D-Tagatose + NADH + H+ (R02928, EC 1.1.1.16). Catalysed by galactitol 2-dehydrogenase / sorbitol dehydrogenase: CLAM6_11490.
- D-Galactose <=> D-Galactono-1,4-lactone. D-Galactose + NAD+ <=> D-Galactono-1,4-lactone + NADH + H+ (R01094, EC 1.1.1.48). Catalysed by galactose dehydrogenase: CLAM6_17690.
- D-Galactose <=> D-Galactono-1,4-lactone. D-Galactose + NADP+ <=> D-Galactono-1,4-lactone + NADPH + H+ (R01097, EC 1.1.1.120, 1.1.1.48). Catalysed by galactose dehydrogenase: CLAM6_17690.
- Raffinose <=> Sucrose. Raffinose + H2O <=> D-Galactose + Sucrose (R01103, EC 3.2.1.22). Catalysed by alpha-galactosidase: CLAM6_17730.
- Melibiose <=> D-Glucose. Melibiose + H2O <=> D-Galactose + D-Glucose (R01101, EC 3.2.1.22). Catalysed by alpha-galactosidase: CLAM6_17730.
- D-Gal alpha 1->6D-Gal alpha 1->6D-Glucose <=> D-Galactose. D-Gal alpha 1->6D-Gal alpha 1->6D-Glucose + H2O <=> D-Galactose + Melibiose (R05549, EC 3.2.1.22). Catalysed by alpha-galactosidase: CLAM6_17730.
- Raffinose <=> Stachyose. Stachyose + H2O <=> Raffinose + D-Galactose (R03634, EC 3.2.1.22). Catalysed by alpha-galactosidase: CLAM6_17730.
- sn-Glycerol 3-phosphate <=> Glycerone phosphate. sn-Glycerol 3-phosphate + NAD+ <=> Glycerone phosphate + NADH + H+ (R00842, EC 1.1.1.94). Catalysed by glycerol-3-phosphate dehydrogenase (NAD(P)+): gpsA (CLAM6_09940).
- sn-Glycerol 3-phosphate <=> Glycerone phosphate. sn-Glycerol 3-phosphate + NADP+ <=> Glycerone phosphate + NADPH + H+ (R00844, EC 1.1.1.94). Catalysed by glycerol-3-phosphate dehydrogenase (NAD(P)+): gpsA.
- sn-Glycerol 3-phosphate <=> Glycerol. ATP + Glycerol <=> ADP + sn-Glycerol 3-phosphate (R00847, EC 2.7.1.30). Catalysed by glycerol kinase: glpK1 (CLAM6_24300).
- sn-Glycerol 3-phosphate <=> Glycerone phosphate. sn-Glycerol 3-phosphate + FAD <=> Glycerone phosphate + FADH2 (R00848, EC 1.1.5.3). Catalysed by glycerol-3-phosphate dehydrogenase: glpD (CLAM6_24330).
- sn-Glycerol 3-phosphate <=> 1-Acyl-sn-glycerol 3-phosphate. Acyl phosphate + sn-Glycerol 3-phosphate <=> 1-Acyl-sn-glycerol 3-phosphate + Orthophosphate (R12241, EC 2.3.1.275). Catalysed by acyl phosphate:glycerol-3-phosphate acyltransferase: plsY (CLAM6_30490).
- 1-Organyl-2-lyso-sn-glycero-3-phosphocholine <=> 1-Radyl-2-acyl-sn-glycero-3-phosphocholine. 1-Radyl-2-acyl-sn-glycero-3-phosphocholine + H2O <=> 1-Organyl-2-lyso-sn-glycero-3-phosphocholine + Carboxylate (R07387, EC 3.1.1.4). Catalysed by phospholipase A1/A2: CLAM6_28170.
- 1,2-Diacyl-sn-glycerol <=> Phosphatidate. ATP + 1,2-Diacyl-sn-glycerol <=> ADP + Phosphatidate (R02240, EC 2.7.1.107). Catalysed by diacylglycerol kinase (ATP): dgkA (CLAM6_30650).
- 3-(Methylthio)propanoate <=> 1,2-Dihydroxy-5-(methylthio)pent-1-en-3-one. 1,2-Dihydroxy-5-(methylthio)pent-1-en-3-one + Oxygen <=> 3-(Methylthio)propanoate + Formate + CO (R07363, EC 1.13.11.53). Catalysed by 1,2-dihydroxy-3-keto-5-methylthiopentene dioxygenase: mtnD.
- Lactosylceramide <=> Globotriaosylceramide. H2O + Globotriaosylceramide <=> D-Galactose + Lactosylceramide (R05961, EC 3.2.1.22). Catalysed by alpha-galactosidase: CLAM6_17730.
- Ethanolamine <=> Acetaldehyde. Ethanolamine <=> Acetaldehyde + Ammonia (R00749, EC 4.3.1.7). Catalysed by ethanolamine ammonia-lyase large subunit: eutB_1 (CLAM6_23000); ethanolamine ammonia-lyase small subunit: eutC (CLAM6_22990).
- CDP-diacylglycerol <=> Phosphatidylglycerophosphate. CDP-diacylglycerol + sn-Glycerol 3-phosphate <=> CMP + Phosphatidylglycerophosphate (R01801, EC 2.7.8.5). Catalysed by CDP-diacylglycerol---glycerol-3-phosphate 3-phosphatidyltransferase: CLAM6_25820.
- Phosphatidylglycerophosphate <=> Phosphatidylglycerol. Phosphatidylglycerophosphate + H2O <=> Phosphatidylglycerol + Orthophosphate (R02029, EC 3.1.3.27). Catalysed by phosphatidylglycerophosphatase A: pgpA (CLAM6_26270).
- Cardiolipin <=> Phosphatidylglycerol. 2 Phosphatidylglycerol <=> Cardiolipin + Glycerol (R07390, EC 2.7.8.-). Catalysed by cardiolipin synthase A/B: clsA (CLAM6_19240).
- D-Glucose 6-phosphate <=> D-Glucose. ATP + D-Glucose <=> ADP + D-Glucose 6-phosphate (R00299, EC 2.7.1.2). Catalysed by glucokinase: glk.
- D-Glucose 6-phosphate <=> D-Fructose 6-phosphate (R00771, EC 5.3.1.9). Catalysed by glucose-6-phosphate isomerase: pgi, pgi1.
- Glutathione <=> Cys-Gly. Glutathione + H2O <=> Cys-Gly + L-Glutamate (R00494, EC 3.4.19.13). Catalysed by gamma-glutamyltranspeptidase / glutathione hydrolase: ggtA (CLAM6_06180).
- Cys-Gly <=> Glycine + L-Cysteine. Cys-Gly + H2O <=> L-Cysteine + Glycine (R00899, EC 3.4.11.1, 3.4.11.2, 3.4.13.-). Catalysed by leucyl aminopeptidase: pepA (CLAM6_02940); aminopeptidase N: pepN (CLAM6_23750); dipeptidase D: pepD (CLAM6_02570).
- Glutathione <=> (5-L-Glutamyl)-L-amino acid. Glutathione + L-Amino acid <=> Cys-Gly + (5-L-Glutamyl)-L-amino acid (R01262, EC 2.3.2.2). Catalysed by gamma-glutamyltranspeptidase / glutathione hydrolase: ggtA.
- Glutathione <=> R-S-Glutathione. RX + Glutathione <=> Halide + R-S-Glutathione (R03522, EC 2.5.1.18). Catalysed by glutathione S-transferase: CLAM6_00490, gst3 (CLAM6_13090), CLAM6_20560, CLAM6_25710, CLAM6_30840.
- R-S-Glutathione <=> R-S-Cysteinylglycine. R-S-Glutathione + H2O <=> R-S-Cysteinylglycine + L-Glutamate (R03916, EC 2.3.2.2). Catalysed by gamma-glutamyltranspeptidase / glutathione hydrolase: ggtA.
- R-S-Cysteinylglycine <=> S-Substituted L-cysteine. R-S-Cysteinylglycine + H2O <=> S-Substituted L-cysteine + Glycine (R04951, EC 3.4.11.1, 3.4.11.2, 3.4.13.-). Catalysed by leucyl aminopeptidase: pepA; aminopeptidase N: pepN; dipeptidase D: pepD.
- Glutathione disulfide <=> Glutathione. 2 Glutathione + NADP+ <=> Glutathione disulfide + NADPH + H+ (R00115, EC 1.8.1.7). Catalysed by glutathione reductase (NADPH): gor (CLAM6_17180).
- Glutathione disulfide <=> Glutathione. 2 Glutathione + ROOH <=> Glutathione disulfide + H2O + ROH (R12578, EC 1.11.1.27). Catalysed by glutathione-dependent peroxiredoxin: CLAM6_11640.
- (R)-2,3-Dihydroxypropane-1-sulfonate <=> (2R)-3-Sulfolactate. (R)-2,3-Dihydroxypropane-1-sulfonate + 2 NAD+ + H2O <=> (2R)-3-Sulfolactate + 2 NADH + 2 H+ (R09545, EC 1.1.1.308). Catalysed by sulfopropanediol 3-dehydrogenase: hisD_2 (CLAM6_15020).
- Nitroalkane <=> Nitrite. Ethylnitronate + Oxygen + Reduced FMN <=> Acetaldehyde + Nitrite + FMN + H2O (R00025, EC 1.13.12.16). Catalysed by nitronate monooxygenase: CLAM6_21910.
- 4-Hydroxy-2-oxoglutarate <=> Glyoxylate. 4-Hydroxy-2-oxoglutarate <=> Pyruvate + Glyoxylate (R00470, EC 4.1.3.42). Catalysed by 2-dehydro-3-deoxyphosphogluconate aldolase / (4S)-4-hydroxy-2-oxoglutarate aldolase: eda_1.
